Oxidative Phosphorylation in Escherichia coli str. K-12 substr. MG1655
Subsystem of KBase model GCF_000005845.2, a genome-scale metabolic model of Escherichia coli str. K-12 substr. MG1655. It holds 22 reactions and 65 genes.
The model file names no subsystems; reactions are grouped by the subsystem or pathway that their identifiers have in BiGG, VMH, KEGG or MetaCyc, so a group may be only a fragment of its pathway.

1. hydrogenase (ubiquinone-8: 2 protons), EC 1.18.99.1
   2 H+ [cytosol] + H2 [cytosol] + Ubiquinone-8 [cytosol] → 2 H+ [extracellular space] + Ubiquinol-8 [cytosol]
   Genes: (hyaB [b0973] and hyaA [b0972] and hybO [b2997] and hybC [b2994]) or (hycB [b2724] and hycE [b2721] and hycD [b2722] and appC [b0978] and hyfB [b2482] and hycF [b2720] and hycC [b2723] and cydA [b0733] and hyaC [b0974] and hycG [b2719])

2. succinate dehyrdogenase
   FADH2 + Ubiquinone-8 → FAD + H+ + Ubiquinol-8  (cytosol)
   Genes: (frdA [b4154] and sdhA [b0723] and frdB [b4153] and sdhB [b0724]) or sdhC [b0721] or sdhD [b0722]

3. Glucose dehydrogenase (ubiquinone-8 as acceptor)
   H2O [cytosol] + D-Glucose [cytosol] + Ubiquinone-8 [extracellular space] → H+ [cytosol] + GLCN [cytosol] + Ubiquinol-8 [extracellular space]
   Genes: yliI [b0837] or gcd [b0124]

4. NAD(P) transhydrogenase, EC 1.6.1.1
   NADH [cytosol] + NADP [cytosol] + 2 H+ [extracellular space] ⇌ NAD [cytosol] + NADPH [cytosol] + 2 H+ [cytosol]
   Genes: (pntB [b1602] and pntA [b1603]) or sthA [b3962]

5. lactate oxidation, EC 1.1.2.3
   L-Lactate + Ubiquinone-8 → Pyruvate + Ubiquinol-8  (cytosol)
   Genes: lldD [b3605]

6. formate dehydrogenase (quinone-8: 2 protons), EC 1.2.2.1
   Formate [cytosol] + 3 H+ [cytosol] + Ubiquinone-8 [cytosol] → CO2 [cytosol] + 2 H+ [extracellular space] + Ubiquinol-8 [cytosol]
   Genes: fdnG [b1474] and fdoH [b3893] and fdnH [b1475] and fdnI [b1476] and fdoI [b3892] and fdoG [b3894] and fdhF [b4079]

7. Trimethylamine N-oxide reductase (demethylmenaquinol 8)
   H+ [cytosol] + (CH3)3NO [cytosol] + 2-Demethylmenaquinol 8 [extracellular space] ⇌ H2O [cytosol] + (CH3)3N [cytosol] + 2-Demethylmenaquinone 8 [extracellular space]
   Genes: torC [b0996] or (torZ [b1872] and torA [b0997]) or torY [b1873]

8. Trimethylamine N-oxide reductase (menaquinol 8)
   H+ + (CH3)3NO + Menaquinol 8 ⇌ H2O + (CH3)3N + Menaquinone 8  (cytosol)
   Genes: dmsA [b0894] and dmsC [b0896] and dmsB [b0895]

9. Trimethylamine N-oxide reductase (demethylmenaquinol 8)
   H+ + (CH3)3NO + 2-Demethylmenaquinol 8 ⇌ H2O + (CH3)3N + 2-Demethylmenaquinone 8  (cytosol)
   Genes: dmsA [b0894] and dmsC [b0896] and dmsB [b0895]

10. Trimethylamine N-oxide reductase (menaquinol 8)
   H+ [cytosol] + (CH3)3NO [cytosol] + Menaquinol 8 [extracellular space] ⇌ H2O [cytosol] + (CH3)3N [cytosol] + Menaquinone 8 [extracellular space]
   Genes: torC [b0996] or (torZ [b1872] and torA [b0997]) or torY [b1873]

11. quinone reductase, EC 1.6.5.2, 1.6.5.3
   NADH + H+ + 2-Demethylmenaquinone 8 → NAD + 2-Demethylmenaquinol 8  (cytosol)
   Genes: ndh [b1109]

12. Dimethyl sulfoxide reductase (Demethylmenaquinol 8)
   DMSO + 2-Demethylmenaquinol 8 ⇌ H2O + Methyl sulfide + 2-Demethylmenaquinone 8  (cytosol)
   Genes: dmsA [b0894] and dmsC [b0896] and dmsB [b0895]

13. Dimethyl sulfoxide reductase (Menaquinol 8)
   DMSO + Menaquinol 8 ⇌ H2O + Methyl sulfide + Menaquinone 8  (cytosol)
   Genes: dmsA [b0894] and dmsC [b0896] and dmsB [b0895]

14. NADH dehydrogenase (menaquinone-8 & 0 protons), EC 1.6.5.3
   NADH + H+ + Menaquinone 8 → NAD + Menaquinol 8  (cytosol)
   Genes: ndh [b1109]

15. Nitrate reductase (Menaquinol-8)
   2 H+ [cytosol] + Nitrate [cytosol] + Menaquinol 8 [cytosol] ⇌ H2O [cytosol] + 2 H+ [extracellular space] + Nitrite [cytosol] + Menaquinone 8 [cytosol]
   Genes: nirB [b3365] or (narH [b1225] and narI [b1227] and narJ [b1226] and narY [b1467] and narG [b1224] and narW [b1466] and narV [b1465] and narZ [b1468]) or napA [b2206]

16. glycerol-3-phosphate dehydrogenase (menaquinone-8), EC 1.1.99.5
   Glycerol-3-phosphate + Menaquinone 8 → Glycerone-phosphate + Menaquinol 8  (cytosol)
   Genes: glpD [b3426] or (glpB [b2242] and glpA [b2241])

17. cytochrome oxidase bd (menaquinol-8: 2 protons)
   0.5 O2 [cytosol] + 2 H+ [cytosol] + Menaquinol 8 [cytosol] → H2O [cytosol] + 2 H+ [extracellular space] + Menaquinone 8 [cytosol]
   Genes: cyoA [b0432] or (cydA [b0733] and appC [b0978]) or cyoC [b0430] or (appB [b0979] and cydB [b0734]) or sdhC [b0721] or cyoD [b0429] or cyoB [b0431]

18. L-Lactate dehydrogenase (menaquinone), EC 1.1.2.3
   L-Lactate + Menaquinone 8 → Pyruvate + Menaquinol 8  (cytosol)
   Genes: lldD [b3605]

19. Hydrogenase (menaquinone8: 2 protons), EC 1.18.99.1
   2 H+ [cytosol] + H2 [cytosol] + Menaquinone 8 [cytosol] → 2 H+ [extracellular space] + Menaquinol 8 [cytosol]
   Genes: hyaB [b0973] and hyaA [b0972] and hybO [b2997] and hybC [b2994]

20. Hydrogenase (Demethylmenaquinone-8: 2 protons), EC 1.18.99.1
   2 H+ [cytosol] + H2 [cytosol] + 2-Demethylmenaquinone 8 [cytosol] → 2 H+ [extracellular space] + 2-Demethylmenaquinol 8 [cytosol]
   Genes: hyaB [b0973] and hyaA [b0972] and hybO [b2997] and hybC [b2994]

21. Nitrate reductase (Ubiquinol-8), EC 1.7.99.4
   2 H+ [cytosol] + Nitrate [cytosol] + Ubiquinol-8 [cytosol] → H2O [cytosol] + 2 H+ [extracellular space] + Nitrite [cytosol] + Ubiquinone-8 [cytosol]
   Genes: (narH [b1225] and narI [b1227] and narJ [b1226] and narY [b1467] and narG [b1224] and narW [b1466] and narV [b1465] and narZ [b1468]) or napA [b2206] or (napC [b2202] and napB [b2203] and napG [b2205] and napH [b2204])

22. crotonobetainyl-CoA: carnitine CoA transferase
   crotonobetaine + Carnitinyl-CoA → Carnitine + crotonobetainyl-CoA  (cytosol)
   Genes: caiB [b0038]